# Tyrosine metabolism - Burkholderia cepacia ATCC 25416
KEGG pathway bcep00350
Organism: Burkholderia cepacia ATCC 25416 (Prokaryotes > Bacteria > Betaproteobacteria > Burkholderia)
The steps and any description are KEGG's general ones. This genome's genes are matched to them by orthology.
Class: Metabolism > Amino acid metabolism

[Tyrosine degradation, tyrosine => homogentisate (module M00044, complete in this genome)]
1. L-Tyrosine <=> 3-(4-Hydroxyphenyl)pyruvate. L-Tyrosine + 2-Oxoglutarate <=> 3-(4-Hydroxyphenyl)pyruvate + L-Glutamate (R00734, EC 2.6.1.57, 2.6.1.9). Catalysed by histidinol-phosphate aminotransferase: APZ15_01895, APZ15_05745, APZ15_34245; aromatic-amino-acid transaminase: APZ15_16370, APZ15_32055.
2. 3-(4-Hydroxyphenyl)pyruvate => Homogentisate. 3-(4-Hydroxyphenyl)pyruvate + Oxygen <=> Homogentisate + CO2 (R02521, EC 1.13.11.27). Catalysed by 4-hydroxyphenylpyruvate dioxygenase: APZ15_05160, APZ15_31815.
3. Homogentisate => 4-Maleylacetoacetate. Homogentisate + Oxygen <=> 4-Maleylacetoacetate (R02519, EC 1.13.11.5). Catalysed by homogentisate 1,2-dioxygenase: APZ15_07740.
4. 4-Maleylacetoacetate <=> 4-Fumarylacetoacetate (R03181, EC 5.2.1.2). Catalysed by maleylacetoacetate isomerase: APZ15_01920, APZ15_18315.
5. 4-Fumarylacetoacetate => Acetoacetate + Fumarate. Acetoacetate + Fumarate <=> 4-Fumarylacetoacetate + H2O (R01364, EC 3.7.1.2). Catalysed by fumarylacetoacetase: APZ15_07745; fumarylacetoacetate (FAA) hydrolase: APZ15_02440.

[Homoprotocatechuate degradation, homoprotocatechuate => 2-oxohept-3-enedioate (module M00533, complete in this genome)]
1. 3,4-Dihydroxyphenylacetate <=> 2-Hydroxy-5-carboxymethylmuconate semialdehyde. 3,4-Dihydroxyphenylacetate + Oxygen <=> 2-Hydroxy-5-carboxymethylmuconate semialdehyde (R03303, EC 1.13.11.15). Catalysed by 3,4-dihydroxyphenylacetate 2,3-dioxygenase: APZ15_17820.
2. 2-Hydroxy-5-carboxymethylmuconate semialdehyde <=> 5-Carboxymethyl-2-hydroxymuconate. 2-Hydroxy-5-carboxymethylmuconate semialdehyde + NAD+ + H2O <=> 5-Carboxymethyl-2-hydroxymuconate + NADH + H+ (R04418, EC 1.2.1.60). Catalysed by 5-carboxymethyl-2-hydroxymuconic-semialdehyde dehydrogenase: APZ15_17825.
3. 5-Carboxymethyl-2-hydroxymuconate <=> 5-Carboxy-2-oxohept-3-enedioate (R04379, EC 5.3.3.10). Catalysed by 5-carboxymethyl-2-hydroxymuconate isomerase: APZ15_17815, APZ15_24100.
4. 5-Carboxy-2-oxohept-3-enedioate => 2-Hydroxyhepta-2,4-dienedioate. 5-Carboxy-2-oxohept-3-enedioate <=> 2-Hydroxyhepta-2,4-dienedioate + CO2 (R04380, EC 4.1.1.68). Catalysed by 5-oxopent-3-ene-1,2,5-tricarboxylate decarboxylase / 2-hydroxyhepta-2,4-diene-1,7-dioate isomerase: APZ15_17830, APZ15_17835.
5. 2-Hydroxyhepta-2,4-dienedioate <=> 2-Oxohept-3-enedioate. 2-Oxohept-3-enedioate <=> 2-Hydroxyhepta-2,4-dienedioate (R04134, EC 5.3.3.-). Catalysed by 5-oxopent-3-ene-1,2,5-tricarboxylate decarboxylase / 2-hydroxyhepta-2,4-diene-1,7-dioate isomerase: APZ15_17830, APZ15_17835.

[Further reactions]
- L-Tyrosine => 3,4-Dihydroxy-L-phenylalanine. L-Tyrosine + Oxygen <=> 3,4-Dihydroxy-L-phenylalanine + H2O (R00731, EC 1.14.18.1). Catalysed by tyrosinase: APZ15_36815.
- 3,4-Dihydroxyphenylacetaldehyde => 3,4-Dihydroxyphenylacetate. 3,4-Dihydroxyphenylacetaldehyde + NAD+ + H2O <=> 3,4-Dihydroxyphenylacetate + NADH + H+ (R03300, EC 1.2.1.39). Catalysed by phenylacetaldehyde dehydrogenase: APZ15_27620, APZ15_29005.
- 5,6-Dihydroxyindole => Indole-5,6-quinone. 2 5,6-Dihydroxyindole + Oxygen <=> 2 Indole-5,6-quinone + 2 H2O (R04884, EC 1.14.18.1). Catalysed by tyrosinase: APZ15_36815.
- Tyramine => 4-Hydroxyphenylacetaldehyde. Tyramine + H2O + Oxygen <=> 4-Hydroxyphenylacetaldehyde + Ammonia + Hydrogen peroxide (R02382, EC 1.4.3.4). Catalysed by monoamine oxidase: APZ15_24970, APZ15_25025.
- 4-Hydroxyphenylacetaldehyde <=> 4-Hydroxyphenylacetate. 4-Hydroxyphenylacetaldehyde + NAD+ + H2O <=> 4-Hydroxyphenylacetate + NADH + H+ (R02695, EC 1.2.1.39). Catalysed by phenylacetaldehyde dehydrogenase: APZ15_27620, APZ15_29005.
- 2,5-Dihydroxybenzoate => Maleylpyruvate. 2,5-Dihydroxybenzoate + Oxygen <=> Maleylpyruvate (R02656, EC 1.13.11.4). Catalysed by gentisate 1,2-dioxygenase: APZ15_18325.
- 3-Fumarylpyruvate => Pyruvate + Fumarate. 3-Fumarylpyruvate + H2O <=> Fumarate + Pyruvate (R01085, EC 3.7.1.20). Catalysed by fumarylpyruvate hydrolase: APZ15_18320, APZ15_30535.
- 4-Hydroxyphenylacetate => 3,4-Dihydroxyphenylacetate. 4-Hydroxyphenylacetate + Oxygen + NADH + H+ <=> 3,4-Dihydroxyphenylacetate + NAD+ + H2O (R02698, EC 1.14.14.9). Catalysed by 4-hydroxyphenylacetate 3-monooxygenase: APZ15_20730; flavin reductase (NADH): APZ15_21270.
- 4-Hydroxyphenylacetaldehyde => 4-Hydroxyphenylethanol. 4-Hydroxyphenylethanol + NAD+ <=> 4-Hydroxyphenylacetaldehyde + NADH + H+ (R04304, EC 1.1.1.90). Catalysed by aryl-alcohol dehydrogenase: APZ15_36385.
- L-Tyrosine => Dopaquinone. 3,4-Dihydroxy-L-phenylalanine + L-Tyrosine + Oxygen <=> Dopaquinone + 3,4-Dihydroxy-L-phenylalanine + H2O (R02078, EC 1.14.18.1). Catalysed by tyrosinase: APZ15_36815.
- 2-Hydroxyhepta-2,4-dienedioate => 2,4-Dihydroxyhept-2-enedioate. 2-Hydroxyhepta-2,4-dienedioate + H2O <=> 2,4-Dihydroxyhept-2-enedioate (R06897, EC 4.2.1.-). Catalysed by 2-oxo-hept-3-ene-1,7-dioate hydratase: APZ15_17810.
- 2,4-Dihydroxyhept-2-enedioate => Succinate semialdehyde. Succinate semialdehyde + Pyruvate <=> 2,4-Dihydroxyhept-2-enedioate (R01647, EC 4.1.2.52). Catalysed by 4-hydroxy-2-oxoheptanedioate aldolase: APZ15_17805.
- Succinate semialdehyde => Succinate. Succinate semialdehyde + NAD+ + H2O <=> Succinate + NADH + H+ (R00713, EC 1.2.1.16). Catalysed by succinate-semialdehyde dehydrogenase / glutarate-semialdehyde dehydrogenase: APZ15_23275, gabD (APZ15_23365), gabD (APZ15_26550), APZ15_31715, gabD (APZ15_34805), gabD (APZ15_38225).
- Succinate semialdehyde => Succinate. Succinate semialdehyde + NADP+ + H2O <=> Succinate + NADPH + H+ (R00714, EC 1.2.1.16, 1.2.1.79). Catalysed by succinate-semialdehyde dehydrogenase / glutarate-semialdehyde dehydrogenase: APZ15_23275, gabD, APZ15_31715.
- 2-Oxohept-3-enedioate => 2,4-Dihydroxyhept-2-enedioate. 2-Oxohept-3-enedioate + H2O <=> 2,4-Dihydroxyhept-2-enedioate (R04132, EC 4.2.1.-). Catalysed by 2-oxo-hept-3-ene-1,7-dioate hydratase: APZ15_17810.
- Dopamine => 3,4-Dihydroxyphenylacetaldehyde. Dopamine + H2O + Oxygen <=> 3,4-Dihydroxyphenylacetaldehyde + Ammonia + Hydrogen peroxide (R04300, EC 1.4.3.4). Catalysed by monoamine oxidase: APZ15_24970, APZ15_25025.
- 3-Methoxytyramine => 3-Methoxy-4-hydroxyphenylacetaldehyde. 3-Methoxytyramine + H2O + Oxygen <=> 3-Methoxy-4-hydroxyphenylacetaldehyde + Hydrogen peroxide + Ammonia (R04890, EC 1.4.3.4). Catalysed by monoamine oxidase: APZ15_24970, APZ15_25025.
- L-Noradrenaline => 3,4-Dihydroxymandelaldehyde. L-Noradrenaline + H2O + Oxygen <=> 3,4-Dihydroxymandelaldehyde + Ammonia + Hydrogen peroxide (R02532, EC 1.4.3.4). Catalysed by monoamine oxidase: APZ15_24970, APZ15_25025.
- L-Normetanephrine => 3-Methoxy-4-hydroxyphenylglycolaldehyde. L-Normetanephrine + H2O + Oxygen <=> 3-Methoxy-4-hydroxyphenylglycolaldehyde + Ammonia + Hydrogen peroxide (R04893, EC 1.4.3.4). Catalysed by monoamine oxidase: APZ15_24970, APZ15_25025.
- L-Adrenaline => 3,4-Dihydroxymandelaldehyde. L-Adrenaline + H2O + Oxygen <=> 3,4-Dihydroxymandelaldehyde + Methylamine + Hydrogen peroxide (R02919, EC 1.4.3.4). Catalysed by monoamine oxidase: APZ15_24970, APZ15_25025.
- L-Metanephrine => 3-Methoxy-4-hydroxyphenylglycolaldehyde. L-Metanephrine + H2O + Oxygen <=> 3-Methoxy-4-hydroxyphenylglycolaldehyde + Hydrogen peroxide + Methylamine (R04894, EC 1.4.3.4). Catalysed by monoamine oxidase: APZ15_24970, APZ15_25025.
- 3-Hydroxyphenylacetate => 3,4-Dihydroxyphenylacetate. 3-Hydroxyphenylacetate + Oxygen + NADH + H+ <=> 3,4-Dihydroxyphenylacetate + NAD+ + H2O (R03299, EC 1.14.14.9). Catalysed by 4-hydroxyphenylacetate 3-monooxygenase: APZ15_20730; flavin reductase (NADH): APZ15_21270.
- (R)-3-(4-Hydroxyphenyl)lactate <=> 3-(4-Hydroxyphenyl)pyruvate. (R)-3-(4-Hydroxyphenyl)lactate + NAD+ <=> 3-(4-Hydroxyphenyl)pyruvate + NADH + H+ (R03337, EC 1.1.1.237). Catalysed by hydroxycarboxylate dehydrogenase B: APZ15_28390.
- (R)-3-(4-Hydroxyphenyl)lactate <=> 3-(4-Hydroxyphenyl)pyruvate. (R)-3-(4-Hydroxyphenyl)lactate + NADP+ <=> 3-(4-Hydroxyphenyl)pyruvate + NADPH + H+ (R03339, EC 1.1.1.237). Catalysed by hydroxycarboxylate dehydrogenase B: APZ15_28390.
- 3,4-Dihydroxyphenylethyleneglycol <=> 3,4-Dihydroxymandelaldehyde. 3,4-Dihydroxyphenylethyleneglycol + NAD+ <=> 3,4-Dihydroxymandelaldehyde + NADH + H+ (R04880, EC 1.1.1.1). Catalysed by S-(hydroxymethyl)glutathione dehydrogenase / alcohol dehydrogenase: APZ15_00920; alcohol dehydrogenase, propanol-preferring: APZ15_31450, APZ15_32720.

[Modules complete in this genome]
- Tyrosine degradation, tyrosine => homogentisate (M00044)
- Homoprotocatechuate degradation, homoprotocatechuate => 2-oxohept-3-enedioate (M00533)
